Inositol phosphate metabolism in Saccharomyces cerevisiae S288C
Subsystem of The Consensus Genome-Scale Metabolic Model of Yeast (hongzhonglu/digital_cell_course), a genome-scale metabolic model of Saccharomyces cerevisiae S288C. It holds 24 reactions and 9 genes.

1. 4PP-IP5 depyrophosphorylation to IP6 (r_0073), EC 2.7.4.21, 2.7.4.24, 3.6.1.52, 3.6.1.60
   4-diphospho-1D-myo-inositol pentakisphosphate + H2O => H+ + myo-inositol hexakisphosphate + phosphate  (cytoplasm)
   Genes: VIP1 or DDP1
   Evidence: PMID 17412958
   Note: model.S(601,56) curated (PR #222) | rxnDirection curated (PR #227)

2. 5-diphosphoinositol-1,2,3,4,6-pentakisphosphate diphosphohydrolase (r_0082), EC 3.6.1.52, 3.6.1.60
   5-diphospho-1D-myo-inositol pentakisphosphate + H2O => H+ + myo-inositol hexakisphosphate + phosphate  (cytoplasm)
   Genes: DDP1
   Evidence: PMID 10419486
   Note: model.S(601,65) curated (PR #222)

3. 6PP-IP5 depyrophosphorylation to IP6 (r_0092), EC 2.7.4.21, 2.7.4.24, 3.6.1.52, 3.6.1.60
   6-diphospho-1D-myo-inositol pentakisphosphate + H2O => H+ + myo-inositol hexakisphosphate + phosphate  (cytoplasm)
   Genes: VIP1 or DDP1
   Evidence: PMID 17412958
   Note: model.S(601,75) curated (PR #222) | rxnDirection curated (PR #227)

4. diphosphoinositol-1,3,4,6-tetrakisphosphate diphosphohydrolase (r_0357), EC 3.6.1.52, 3.6.1.60
   5,6-bis(diphospho)-1D-myo-inositol tetrakisphosphate + 3 H2O => 3 H+ + myo-inositol 1,3,4,5,6-pentakisphosphate + 3 phosphate  (cytoplasm)
   Genes: DDP1
   Evidence: PMID 10419486
   Note: model.S(601,314) curated (PR #222)

5. myo-inositol-1-phosphate synthase (r_0758), EC 5.5.1.4
   D-glucose 6-phosphate => 1D-myo-inositol 1-phosphate  (cytoplasm)
   Genes: INO1

6. myo-inositol 1-phosphatase (r_0757), EC 3.1.3.25
   1D-myo-inositol 1-phosphate + H2O => myo-inositol + phosphate  (cytoplasm)
   Genes: INM2 or INM1
   Evidence: PMID 10844654

7. PI synthase (1-16:1, 2-16:1), ER membrane (r_2455), EC 2.7.8.11
   CDP-diacylglycerol (1-16:1, 2-16:1) + myo-inositol => 2 H+ + CMP + 1-phosphatidyl-1D-myo-inositol (1-16:1, 2-16:1)  (endoplasmic reticulum membrane)
   Genes: PIS1
   Evidence: PMID 22345606
   Note: model.S(1281,1147) curated (PR #222)

8. PI synthase (1-18:1, 2-16:1), ER membrane (r_2457), EC 2.7.8.11
   CDP-diacylglycerol (1-18:1, 2-16:1) + myo-inositol => 2 H+ + CMP + 1-phosphatidyl-1D-myo-inositol (1-18:1, 2-16:1)  (endoplasmic reticulum membrane)
   Genes: PIS1
   Evidence: PMID 22345606
   Note: model.S(1281,1149) curated (PR #222)

9. PI 4,5-P2 phosphatase (1-16:0, 2-16:1), cell envelope (r_3192), EC 3.1.3.-, 3.1.3.36
   1-phosphatidyl-1D-myo-inositol 4,5-bisphosphate (1-16:0, 2-16:1) + H2O => 2 H+ + 1-phosphatidyl-1D-myo-inositol 4-phosphate (1-16:0, 2-16:1) + phosphate  (cell envelope)
   Genes: INP51 or INP52 or INP53
   Evidence: PMID 22345606
   Note: model.S(600,1866) curated (PR #222)

10. PI 4,5-P2 phosphatase (1-16:1, 2-16:1), cell envelope (r_3193), EC 3.1.3.-, 3.1.3.36
   1-phosphatidyl-1D-myo-inositol 4,5-bisphosphate (1-16:1, 2-16:1) + H2O => 2 H+ + 1-phosphatidyl-1D-myo-inositol 4-phosphate (1-16:1, 2-16:1) + phosphate  (cell envelope)
   Genes: INP51 or INP52 or INP53
   Evidence: PMID 22345606
   Note: model.S(600,1867) curated (PR #222)

11. PI 4,5-P2 phosphatase (1-18:0, 2-16:1), cell envelope (r_3194), EC 3.1.3.-, 3.1.3.36
   1-phosphatidyl-1D-myo-inositol 4,5-bisphosphate (1-18:0, 2-16:1) + H2O => 2 H+ + 1-phosphatidyl-1D-myo-inositol 4-phosphate (1-18:0, 2-16:1) + phosphate  (cell envelope)
   Genes: INP51 or INP52 or INP53
   Evidence: PMID 22345606
   Note: model.S(600,1868) curated (PR #222)

12. PI 4,5-P2 phosphatase (1-18:1, 2-16:1), cell envelope (r_3195), EC 3.1.3.-, 3.1.3.36
   1-phosphatidyl-1D-myo-inositol 4,5-bisphosphate (1-18:1, 2-16:1) + H2O => 2 H+ + 1-phosphatidyl-1D-myo-inositol 4-phosphate (1-18:1, 2-16:1) + phosphate  (cell envelope)
   Genes: INP51 or INP52 or INP53
   Evidence: PMID 22345606
   Note: model.S(600,1869) curated (PR #222)

13. PI 4,5-P2 phosphatase (1-16:0, 2-18:1), cell envelope (r_3196), EC 3.1.3.-, 3.1.3.36
   1-phosphatidyl-1D-myo-inositol 4,5-bisphosphate (1-16:0, 2-18:1) + H2O => 2 H+ + 1-phosphatidyl-1D-myo-inositol 4-phosphate (1-16:0, 2-18:1) + phosphate  (cell envelope)
   Genes: INP51 or INP52 or INP53
   Evidence: PMID 22345606
   Note: model.S(600,1870) curated (PR #222)

14. PI 4,5-P2 phosphatase (1-16:1, 2-18:1), cell envelope (r_3197), EC 3.1.3.-, 3.1.3.36
   1-phosphatidyl-1D-myo-inositol 4,5-bisphosphate (1-16:1, 2-18:1) + H2O => 2 H+ + 1-phosphatidyl-1D-myo-inositol 4-phosphate (1-16:1, 2-18:1) + phosphate  (cell envelope)
   Genes: INP51 or INP52 or INP53
   Evidence: PMID 22345606
   Note: model.S(600,1871) curated (PR #222)

15. PI 4,5-P2 phosphatase (1-18:0, 2-18:1), cell envelope (r_3198), EC 3.1.3.-, 3.1.3.36
   1-phosphatidyl-1D-myo-inositol 4,5-bisphosphate (1-18:0, 2-18:1) + H2O => 2 H+ + 1-phosphatidyl-1D-myo-inositol 4-phosphate (1-18:0, 2-18:1) + phosphate  (cell envelope)
   Genes: INP51 or INP52 or INP53
   Evidence: PMID 22345606
   Note: model.S(600,1872) curated (PR #222)

16. PI 4,5-P2 phosphatase (1-18:1, 2-18:1), cell envelope (r_3199), EC 3.1.3.-, 3.1.3.36
   1-phosphatidyl-1D-myo-inositol 4,5-bisphosphate (1-18:1, 2-18:1) + H2O => 2 H+ + 1-phosphatidyl-1D-myo-inositol 4-phosphate (1-18:1, 2-18:1) + phosphate  (cell envelope)
   Genes: INP51 or INP52 or INP53
   Evidence: PMID 22345606
   Note: model.S(600,1873) curated (PR #222)

17. PI 4,5-P2 phosphatase (1-16:0, 2-16:1), cytoplasm (r_3200), EC 3.1.3.-, 3.1.3.36
   H2O + 1-phosphatidyl-1D-myo-inositol 4,5-bisphosphate (1-16:0, 2-16:1) => 2 H+ + phosphate + 1-phosphatidyl-1D-myo-inositol 4-phosphate (1-16:0, 2-16:1)  (cytoplasm)
   Genes: INP51 or INP52 or INP53
   Evidence: PMID 22345606
   Note: model.S(601,1874) curated (PR #222)

18. PI 4,5-P2 phosphatase (1-16:1, 2-16:1), cytoplasm (r_3201), EC 3.1.3.-, 3.1.3.36
   H2O + 1-phosphatidyl-1D-myo-inositol 4,5-bisphosphate (1-16:1, 2-16:1) => 2 H+ + phosphate + 1-phosphatidyl-1D-myo-inositol 4-phosphate (1-16:1, 2-16:1)  (cytoplasm)
   Genes: INP51 or INP52 or INP53
   Evidence: PMID 22345606
   Note: model.S(601,1875) curated (PR #222)

19. PI 4,5-P2 phosphatase (1-18:0, 2-16:1), cytoplasm (r_3202), EC 3.1.3.-, 3.1.3.36
   H2O + 1-phosphatidyl-1D-myo-inositol 4,5-bisphosphate (1-18:0, 2-16:1) => 2 H+ + phosphate + 1-phosphatidyl-1D-myo-inositol 4-phosphate (1-18:0, 2-16:1)  (cytoplasm)
   Genes: INP51 or INP52 or INP53
   Evidence: PMID 22345606
   Note: model.S(601,1876) curated (PR #222)

20. PI 4,5-P2 phosphatase (1-18:1, 2-16:1), cytoplasm (r_3203), EC 3.1.3.-, 3.1.3.36
   H2O + 1-phosphatidyl-1D-myo-inositol 4,5-bisphosphate (1-18:1, 2-16:1) => 2 H+ + phosphate + 1-phosphatidyl-1D-myo-inositol 4-phosphate (1-18:1, 2-16:1)  (cytoplasm)
   Genes: INP51 or INP52 or INP53
   Evidence: PMID 22345606
   Note: model.S(601,1877) curated (PR #222)

21. PI 4,5-P2 phosphatase (1-16:0, 2-18:1), cytoplasm (r_3204), EC 3.1.3.-, 3.1.3.36
   H2O + 1-phosphatidyl-1D-myo-inositol 4,5-bisphosphate (1-16:0, 2-18:1) => 2 H+ + phosphate + 1-phosphatidyl-1D-myo-inositol 4-phosphate (1-16:0, 2-18:1)  (cytoplasm)
   Genes: INP51 or INP52 or INP53
   Evidence: PMID 22345606
   Note: model.S(601,1878) curated (PR #222)

22. PI 4,5-P2 phosphatase (1-16:1, 2-18:1), cytoplasm (r_3205), EC 3.1.3.-, 3.1.3.36
   H2O + 1-phosphatidyl-1D-myo-inositol 4,5-bisphosphate (1-16:1, 2-18:1) => 2 H+ + phosphate + 1-phosphatidyl-1D-myo-inositol 4-phosphate (1-16:1, 2-18:1)  (cytoplasm)
   Genes: INP51 or INP52 or INP53
   Evidence: PMID 22345606
   Note: model.S(601,1879) curated (PR #222)

23. PI 4,5-P2 phosphatase (1-18:0, 2-18:1), cytoplasm (r_3206), EC 3.1.3.-, 3.1.3.36
   H2O + 1-phosphatidyl-1D-myo-inositol 4,5-bisphosphate (1-18:0, 2-18:1) => 2 H+ + phosphate + 1-phosphatidyl-1D-myo-inositol 4-phosphate (1-18:0, 2-18:1)  (cytoplasm)
   Genes: INP51 or INP52 or INP53
   Evidence: PMID 22345606
   Note: model.S(601,1880) curated (PR #222)

24. PI 4,5-P2 phosphatase (1-18:1, 2-18:1), cytoplasm (r_3207), EC 3.1.3.-, 3.1.3.36
   H2O + 1-phosphatidyl-1D-myo-inositol 4,5-bisphosphate (1-18:1, 2-18:1) => 2 H+ + phosphate + 1-phosphatidyl-1D-myo-inositol 4-phosphate (1-18:1, 2-18:1)  (cytoplasm)
   Genes: INP51 or INP52 or INP53
   Evidence: PMID 22345606
   Note: model.S(601,1881) curated (PR #222)